# Nucleotide metabolism - Candidatus Giovannonibacteria bacterium NC_groundwater_467_Ag_B-0.1um_47_26
KEGG pathway gbg01232
Organism: Candidatus Giovannonibacteria bacterium NC_groundwater_467_Ag_B-0.1um_47_26 (Prokaryotes > Bacteria > Bacteria incertae sedis > Bacteria candidate phyla)
Derived from the reference map by orthology, which does not show that the pathway is active here.
Only part of this genome's gene assignments is listed here.
Class: Pathway map

## Reactions
dUMP => dTMP. dUMP + 5,10-Methylenetetrahydrofolate <=> Dihydrofolate + dTMP (R02101, EC 2.1.1.45). Catalysed by thymidylate synthase: thyA (HYW15_01360).
dTMP => dTDP. ATP + dTMP <=> ADP + dTDP (R02094, EC 2.7.4.9). Catalysed by dTMP kinase: HYW15_01355.
dUMP => dUDP. ATP + dUMP <=> ADP + dUDP (R02098, EC 2.7.4.9). Catalysed by dTMP kinase: HYW15_01355.
